Ubiquinone and other terpenoid-quinone biosynthesis in Desulfotalea psychrophila (strain LSv54 / DSM 12343)
Subsystem of Path2Models BMID000000140717, a genome-scale metabolic model of Desulfotalea psychrophila (strain LSv54 / DSM 12343). It holds 14 reactions and 15 genes.
The model assigns no subsystems; reactions are grouped by the KEGG pathway of their KEGG reaction, so a group may be only a fragment of its pathway. Arrows are two-way because the pipeline did not curate directions.

1. 4-(2-carboxyphenyl)-4-oxobutanoyl-CoA dehydratase (cyclizing), EC 4.1.3.36
   H2O + 1,4-dihydroxy-2-naphthoyl-CoA(4-) ⇌ H(+) + 4-(2'-carboxyphenyl)-4-oxobutyryl-CoA  (intracellular)
   Genes: DP0252 or MetaCyc_GJW5_255_MONOMER

2. O-Succinylbenzoate:CoA ligase (AMP-forming), EC 6.2.1.26
   diphosphate(3-) + AMP + 4-(2'-carboxyphenyl)-4-oxobutyryl-CoA ⇌ CoA + 2-succinatobenzoate + ATP  (intracellular)
   Genes: DP0250 or MetaCyc_GJW5_253_MONOMER

3. (1R,6R)-6-hydroxy-2-succinylcyclohexa-2,4-diene-1-carboxylate hydrolyase (2-succinylbenzoate-forming), EC 4.2.1.113
   2-succinatobenzoate + H2O ⇌ (1R,6R)-2-(3-carboxylatopropanoyl)-6-hydroxycyclohexa-2,4-diene-1-carboxylate  (intracellular)
   Genes: DP0251 or MetaCyc_GJW5_254_MONOMER

4. 2-succinyl-6-hydroxy-2,4-cyclohexadiene-1-carboxylate synthase, EC 4.2.99.20
   (1R,6R)-2-(3-carboxylatopropanoyl)-6-hydroxycyclohexa-2,4-diene-1-carboxylate + pyruvate ⇌ 2-succinyl-5-enolpyruvyl-6-hydroxy-3-cyclohexene-1-carboxylate  (intracellular)
   Genes: MetaCyc_GJW5_256_MONOMER

5. 2-succinyl-5-enolpyruvyl-6-hydroxy-3-cyclohexene-1-carboxylate synthase, EC 2.2.1.9
   H(+) + 2-oxoglutarate + isochorismate(2-) ⇌ CO(2) + 2-succinyl-5-enolpyruvyl-6-hydroxy-3-cyclohexene-1-carboxylate  (intracellular)
   Genes: DP0253 or MetaCyc_GJW5_256_MONOMER

6. all-trans-polyprenyl diphosphate:1,4-dihydroxy-2-naphthoate polyprenyltransferase, EC 2.5.1.74
   1,4-dihydroxy-2-naphthoate + all-trans-Octaprenyl diphosphate ⇌ diphosphate(3-) + CO(2) + 2-Demethylmenaquinone  (intracellular)
   Genes: DP0922

7. S-adenosyl-L-methione:demethylmenaquinone methyltransferase, EC 2.1.1.163
   H(+) + S-adenosyl-L-homocysteine + Menaquinone ⇌ S-adenosyl-L-methionine + 2-Demethylmenaquinone  (intracellular)
   Genes: DP1332

8. R06859, EC 2.1.1.163
   H(+) + Phylloquinone + S-adenosyl-L-homocysteine ⇌ S-adenosyl-L-methionine + demethylphylloquinone  (intracellular)
   Genes: DP1332

9. R06858, EC 2.5.1.-
   1,4-dihydroxy-2-naphthoate + Phytyl diphosphate ⇌ diphosphate(3-) + CO(2) + demethylphylloquinone  (intracellular)
   Genes: DP0922

10. R08774, EC 2.1.1.201
   S-adenosyl-L-homocysteine + 2-Polyprenyl-3-methyl-6-methoxy-1,4-benzoquinone ⇌ S-adenosyl-L-methionine + 2-Polyprenyl-6-methoxy-1,4-benzoquinone  (intracellular)
   Genes: DP1332

11. methyltransferase, EC 2.1.1.163, 2.1.1.201
   H(+) + S-adenosyl-L-homocysteine + 2-Octaprenyl-3-methyl-6-methoxy-1,4-benzoquinone ⇌ S-adenosyl-L-methionine + 6-methoxy-2-octaprenyl-1,4-benzoquinone  (intracellular)
   Genes: DP1332

12. chorismate hydroxymutase, EC 5.4.4.2, 5.4.99.6
   chorismate(2-) ⇌ isochorismate(2-)  (intracellular)
   Genes: DP0254 or MetaCyc_GJW5_257_MONOMER

13. L-tyrosine:2-oxoglutarate aminotransferase, EC 2.6.1.1, 2.6.1.5, 2.6.1.57, 2.6.1.9
   2-oxoglutarate + L-tyrosine zwitterion ⇌ 3-(4-hydroxyphenyl)pyruvate + L-glutamate  (intracellular)
   Genes: DP2938 or DP0642 or DP0617

14. 1,4-dihydroxy-2-naphthoyl-CoA hydrolase, EC 3.1.2.28
   H2O + 1,4-dihydroxy-2-naphthoyl-CoA(4-) ⇌ H(+) + CoA + 1,4-dihydroxy-2-naphthoate  (intracellular)